De Novo Triacylglycerol Biosynthesis TG(10:0/17:0/17:0) (SMP0101205, PW102245)

Organism: Mus musculus
Category: Metabolic

Reactions:
1. NADH + Dihydroxyacetone phosphate + Hydrogen Ion => NAD + Glycerol 3-phosphate; enzyme: Glycerol-3-phosphate dehydrogenase [NAD(+)], cytoplasmic (Gpd1)
2. Decanoyl-CoA + Glycerol 3-phosphate => Coenzyme A + LPA(10:0/0:0); enzyme: Glycerol-3-phosphate acyltransferase 1, mitochondrial (Gpam)
3. Transport: LPA(10:0/0:0) [Mitochondrial Outer Membrane] => LPA(10:0/0:0) [Endoplasmic Reticulum Membrane]
4. Heptadecanoyl-CoA + LPA(10:0/0:0) => Coenzyme A + PA(10:0/17:0); enzyme: 1-acyl-sn-glycerol-3-phosphate acyltransferase beta (Agpat2)
5. PA(10:0/17:0) + Water => DG(10:0/17:0/0:0) + Phosphate; enzyme: Phosphatidate phosphatase LPIN1 (Lpin1)
6. DG(10:0/17:0/0:0) + Heptadecanoyl-CoA => Coenzyme A + TG(10:0/17:0/17:0); enzyme: Diacylglycerol O-acyltransferase 1 (Dgat1)

Linked pathways:
Glycolysis via Dihydroxyacetone phosphate

Proteins:
Diacylglycerol O-acyltransferase 1 (Dgat1, Q9Z2A7); Glycerol-3-phosphate acyltransferase 1, mitochondrial (Gpam, Q61586); Phosphatidate phosphatase LPIN1 (Lpin1, Q91ZP3); 1-acyl-sn-glycerol-3-phosphate acyltransferase beta (Agpat2, Q8K3K7); Glycerol-3-phosphate dehydrogenase [NAD(+)], cytoplasmic (Gpd1, P13707)

Metabolites:
Coenzyme A; DG(10:0/17:0/0:0); Decanoyl-CoA; Dihydroxyacetone phosphate; Glycerol 3-phosphate; Heptadecanoyl-CoA; Hydrogen Ion; LPA(10:0/0:0); NAD; NADH; PA(10:0/17:0); Phosphate; TG(10:0/17:0/17:0); Water

Description:
A triglyceride (TG, triacylglycerol, TAG, or triacylglyceride) is an ester derived from glycerol and three fatty acids. Triglycerides are the main constituents of body fat in humans and other animals, as well as vegetable fat. They are also present in the blood to enable the bidirectional transference of adipose fat and blood glucose from the liver, and are a major component of human skin oils (Wikipedia). De novo biosynthesis of triglycerides is also known as the phosphatidic acid pathway, and it is mainly associated with the liver and adipose tissue. All membrane-localized enzymes are coloured dark green in the image. First, dihydroxyacetone phosphate (or glycerone phosphate) from glycolysis is used by the cytosolic enzyme glycerol-3-phosphate dehydrogenase [NAD(+)] to synthesize sn-glycerol 3-phosphate. Second, the mitochondrial outer membrane enzyme glycerol-3-phosphate acyltransferase esterifies an acyl-group to the sn-1 position of sn-glycerol 3-phosphate to form 1-acyl-sn-glycerol 3-phosphate (lysophosphatidic acid or LPA). The next three steps are localized to the endoplasmic reticulum membrane. The enzyme 1-acyl-sn-glycerol-3-phosphate acyltransferase converts LPA into phosphatidic acid (1,2-diacyl-sn-glycerol 3-phosphate) by esterifying an acyl-group to the sn-2 position of the glycerol backbone. Next, magnesium-dependent phosphatidate phosphatase catalyzes the conversion of phosphatidic acid into diacylglycerol. Last, the enzyme diacylglycerol O-acyltransferase synthesizes triacylglycerol from diacylglycerol and a fatty acyl-CoA.